Dioxin degradation in Rhodobacter sphaeroides (strain ATCC 17025 / ATH 2.4.3)
Subsystem of Path2Models BMID000000142032, a genome-scale metabolic model of Rhodobacter sphaeroides (strain ATCC 17025 / ATH 2.4.3). It holds 6 reactions and 7 genes.
The model assigns no subsystems; reactions are grouped by the KEGG pathway of their KEGG reaction, so a group may be only a fragment of its pathway. Arrows are two-way because the pipeline did not curate directions.

1. biphenyl,NADH2:oxygen oxidoreductase (2,3-hydroxylating), EC 1.14.12.18
   H(+) + NADH(2-) + biphenyl + dioxygen ⇌ (1S,2R)-3-phenylcyclohexa-3,5-diene-1,2-diol + NAD(+)  (intracellular)
   Genes: Rsph17025_3006

2. biphenyl,NADH:oxygen oxidoreductase (2,3-hydroxylating), EC 1.14.12.18
   H(+) + biphenyl + dioxygen + NADPH ⇌ (1S,2R)-3-phenylcyclohexa-3,5-diene-1,2-diol + NADP(+)  (intracellular)
   Genes: Rsph17025_3006

3. R05262, EC 1.14.12.18
   H(+) + dioxygen + NADPH + 4-chlorobiphenyl ⇌ NADP(+) + (1S,2R)-3-(4-chlorophenyl)cyclohexa-3,5-diene-1,2-diol  (intracellular)
   Genes: Rsph17025_3006

4. biphenyl,NADH:oxygen oxidoreductase (2,3-hydroxylating), EC 1.14.12.18
   H(+) + NADH(2-) + dioxygen + 4-chlorobiphenyl ⇌ (1S,2R)-3-(4-chlorophenyl)cyclohexa-3,5-diene-1,2-diol + NAD(+)  (intracellular)
   Genes: Rsph17025_3006

5. salicylate,NADH:oxygen oxidoreductase (1-hydroxylating, decarboxylating), EC 1.14.13.1
   2 H(+) + NADH(2-) + salicylate + dioxygen ⇌ CO(2) + catechol + H2O + NAD(+)  (intracellular)
   Genes: Rsph17025_1193

6. acetaldehyde:NAD+ oxidoreductase (CoA-acetylating), EC 1.2.1.10
   H(+) + NADH(2-) + acetyl-CoA(4-) ⇌ CoA + acetaldehyde + NAD(+)  (intracellular)
   Genes: MetaCyc_GHE1_2938_MONOMER or MetaCyc_GHE1_4052_MONOMER or MetaCyc_GHE1_4163_MONOMER or MetaCyc_GHE1_4237_MONOMER or MetaCyc_GHE1_1224_MONOMER

Genes: Rsph17025_3006, Rsph17025_1193, MetaCyc_GHE1_2938_MONOMER, MetaCyc_GHE1_4052_MONOMER, MetaCyc_GHE1_4163_MONOMER, MetaCyc_GHE1_4237_MONOMER, MetaCyc_GHE1_1224_MONOMER